One subsystem of iBmic (maureencarey/paradigm), a genome-scale metabolic model of an organism or community that the file does not name: 3 reactions.
The model file names no subsystems; reactions are grouped by the subsystem or pathway that their identifiers have in BiGG, VMH, KEGG or MetaCyc, so a group may be only a fragment of its pathway.

1. Adenylate kinase (Inorganic triphosphate), EC 2.7.4.3
   AMP + Inorganic triphosphate => ADP + Diphosphate  (cytoplasm)
   MetaNetX MNXR95451

2. 5-Methylcytosine aminohydrolase, EC 3.5.4.1
   5-Methylcytosine + H2O + H+ => Ammonium + Thymine  (cytoplasm)
   Rhea 30761, 30762; KEGG R01411; MetaNetX MNXR101425

3. CTP synthase  NH3, EC 6.3.4.2
   ATP + Ammonium + UTP => ADP + CTP + 2 H+ + Phosphate  (cytoplasm)
   Rhea 16599, 16600; KEGG R00571; MetaNetX MNXR96944

Subsystem: Nucleotide Metabolism